octane oxidation in an organism or community that the file does not name
Subsystem of CAG-269_sp904419495 (ParkinsonLab/Chicken_microbiome), a genome-scale metabolic model of an organism or community that the file does not name. It holds 56 reactions and 3 genes.

- H2O + NADP + 2,5-Dioxopentanoate <=> 2 H+ + NADPH + 2-Oxoglutarate in the cytosol. 2,5-dioxopentanoate:NADP+ 5-oxidoreductase (EC 1.2.1.26), encoded by k141_285_1480_38.
- H2O + NAD + Acetaldehyde => 2 H+ + NADH + Acetate in the cytosol. Acetaldehyde:NAD+ oxidoreductase (EC 1.2.1.5), encoded by k141_285_1507_44.
- 2 H+ + NADH + beta-Alanine <=> H2O + NAD + 3-Aminopropanal in the cytosol. 3-aminopropanal:NAD+ oxidoreductase (EC 1.2.1.5), encoded by k141_285_1507_44.
- ATP + CoA + Butyrate => PPi + H+ + AMP + Butyryl-CoA in the cytosol. Butanoate:CoA ligase (AMP-forming) (EC 6.2.1.3), no gene assigned.
- ATP + CoA + Palmitate => PPi + H+ + AMP + Palmitoyl-CoA in the cytosol. Palmitate:CoA ligase (AMP-forming) (EC 6.2.1.3), no gene assigned.
- H2O + NAD + D-Glyceraldehyde => 2 H+ + NADH + Glycerate in the cytosol. D-Glyceraldehyde:NAD+ oxidoreductase (EC 1.2.1.3, 1.1.1.70), encoded by k141_285_1453_29.
- H2O + NADP + 4-Aminobutanal => 2 H+ + NADPH + GABA in the cytosol. 4-Aminobutyraldehyde:NAD+ oxidoreductase (EC 1.2.1.3, 1.1.1.70), encoded by k141_285_1453_29.
- H2O + NAD + 4-Aminobutanal => 2 H+ + NADH + GABA in the cytosol. 4-aminobutanal:NAD+ 1-oxidoreductase (EC 1.2.1.3, 1.1.1.70), encoded by k141_285_1453_29.
- H2O + NAD + Indoleacetaldehyde <=> 2 H+ + NADH + Indoleacetate in the cytosol. Indole-3-acetaldehyde:NAD+ oxidoreductase (EC 1.2.1.3, 1.1.1.70), encoded by k141_285_1453_29.
- H2O + NAD + 2-Propyn-1-al <=> 2 H+ + NADH + Propynoate in the cytosol. 2-Propyn-1-al:NAD+ oxidoreductase (EC 1.2.1.3, 1.1.1.70), encoded by k141_285_1453_29.
- 2 H2O + NAD + Glucurone => 3 H+ + NADH + D-Glucarate in the cytosol. D-Glucuronolactone:NAD+ oxidoreductase (EC 1.2.1.3, 1.1.1.70), encoded by k141_285_1453_29.
- H2O + NAD + 4-Trimethylammoniobutanal <=> 2 H+ + NADH + gamma-butyrobetaine in the cytosol. 4-Trimethylammoniobutanal:NAD+ 1-oxidoreductase (EC 1.2.1.3, 1.1.1.70), encoded by k141_285_1453_29.
- H2O + NAD + Protocatechuatealdehyde <=> 2 H+ + NADH + Homoprotocatechuate in the cytosol. 3,4-Dihydroxyphenylacetaldehyde:NAD+ oxidoreductase (EC 1.2.1.5), encoded by k141_285_1507_44.
- H2O + NAD + 3-Oxo-2-methylpropanoate <=> 2 H+ + NADH + Methylmalonate in the cytosol. (S)-Methylmalonate semialdehyde:NAD+ oxidoreductase (EC 1.2.1.3, 1.1.1.70), encoded by k141_285_1453_29.
- H2O + NAD + Imidazole acetaldehyde <=> 2 H+ + NADH + 4-Imidazoleacetate in the cytosol. Imidazole acetaldehyde:NAD+ oxidoreductase (EC 1.2.1.3, 1.1.1.70), encoded by k141_285_1453_29.
- H2O + NAD + 3alpha,7alpha-Dihydroxy-5beta-cholestan-26-al <=> 2 H+ + NADH + 3alpha,7alpha-Dihydroxy-5beta-cholestanate in the cytosol. 3alpha,7alpha-Dihydroxy-5beta-cholestan-26-al:NAD+ oxidoreductase (EC 1.2.1.3, 1.1.1.70), encoded by k141_285_1453_29.
- H2O + NAD + 3,4-Dihydroxymandelaldehyde <=> 2 H+ + NADH + Dihydroxymandelic acid in the cytosol. 3,4-Dihydroxymandelaldehyde:NAD+ oxidoreductase (EC 1.2.1.5), encoded by k141_285_1507_44.
- H2O + NAD + 3-Methoxy-4-hydroxyphenylglycolaldehyde <=> 2 H+ + NADH + Vanillylmandelic acid in the cytosol. 3-Methoxy-4-hydroxyphenylglycolaldehyde:NAD+ oxidoreductase (EC 1.2.1.5), encoded by k141_285_1507_44.
- H2O + NAD + 5-Hydroxyindoleacetaldehyde <=> 2 H+ + NADH + 5-Hydroxyindoleacetate in the cytosol. 5-Hydroxyindoleacetaldehyde:NAD+ oxidoreductase (EC 1.2.1.3, 1.1.1.70), encoded by k141_285_1453_29.
- H2O + NAD + N4-Acetylaminobutanal <=> 2 H+ + NADH + 4-Acetamidobutanoate in the cytosol. N4-Acetylaminobutanal:NAD+ oxidoreductase (EC 1.2.1.3, 1.1.1.70), encoded by k141_285_1453_29.
- H2O + NAD + 2-Chloroethanal <=> 2 H+ + NADH + Chloroacetic acid in the cytosol. Chloroacetaldehyde:NAD+ oxidoreductase (EC 1.2.1.3, 1.1.1.70), encoded by k141_285_1453_29.
- H2O + NAD + Perillaldehyde <=> 2 H+ + NADH + Perillic acid in the cytosol. Aldehyde:NAD+ oxidoreductase (EC 1.2.1.3, 1.1.1.70), encoded by k141_285_1453_29.
- ATP + CoA + fa1 => PPi + AMP + fa1coa in the cytosol. FACOAL140(ISO) (EC 6.2.1.3), no gene assigned.
- ATP + CoA + fa4 => PPi + AMP + fa4coa in the cytosol. FACOAL150(anteiso) (EC 6.2.1.3), no gene assigned.
- ATP + CoA + fa3 => PPi + AMP + fa3coa in the cytosol. FACOAL150(ISO) (EC 6.2.1.3), no gene assigned.
- ATP + CoA + fa6 => PPi + AMP + fa6coa in the cytosol. FACOAL160(ISO) (EC 6.2.1.3), no gene assigned.
- ATP + CoA + fa12 => PPi + AMP + fa12coa in the cytosol. FACOAL170(anteiso) (EC 6.2.1.3), no gene assigned.
- ATP + CoA + fa11 => PPi + AMP + fa11coa in the cytosol. FACOAL170(ISO) (EC 6.2.1.3), no gene assigned.
- ATP + CoA + Myristic acid => PPi + H+ + AMP + Myristoyl-CoA in the cytosol. acyl-coenzyme A ligase (EC 6.2.1.3), no gene assigned.
- ATP [cytosol] + CoA [cytosol] + H+ [extracellular space] + Decanoate [extracellular space] => PPi [cytosol] + 2 H+ [cytosol] + AMP [cytosol] + Decanoyl-CoA [cytosol]. fatty-acid-CoA ligase (decanoate transport via vectoral Co-A coupling) (EC 6.2.1.3), no gene assigned.
- ATP [cytosol] + CoA [cytosol] + H+ [extracellular space] + ddca [extracellular space] => PPi [cytosol] + 2 H+ [cytosol] + AMP [cytosol] + Lauroyl-CoA [cytosol]. fatty-acid-CoA ligase (dodecanoate transport via vectoral Co-A coupling) (EC 6.2.1.3), no gene assigned.
- ATP [cytosol] + CoA [cytosol] + H+ [extracellular space] + Myristic acid [extracellular space] => PPi [cytosol] + 2 H+ [cytosol] + AMP [cytosol] + Myristoyl-CoA [cytosol]. fatty-acid-CoA ligase (tetradecanoate transport via vectoral Co-A coupling) (EC 6.2.1.3), no gene assigned.
- ATP [cytosol] + CoA [cytosol] + H+ [extracellular space] + tetradecenoate [extracellular space] => PPi [cytosol] + H+ [cytosol] + AMP [cytosol] + Tetradecenoyl-CoA [cytosol]. fatty-acid-CoA ligase (tetradecenoate transport via vectoral Co-A coupling) (EC 6.2.1.3), no gene assigned.
- ATP [cytosol] + CoA [cytosol] + H+ [extracellular space] + Palmitate [extracellular space] => PPi [cytosol] + 2 H+ [cytosol] + AMP [cytosol] + Palmitoyl-CoA [cytosol]. fatty-acid-CoA ligase (hexadecanoate transport via vectoral Co-A coupling) (EC 6.2.1.3), no gene assigned.
- ATP [cytosol] + CoA [cytosol] + H+ [extracellular space] + hexadecenoate [extracellular space] => PPi [cytosol] + H+ [cytosol] + AMP [cytosol] + Hexadecenoyl-CoA [cytosol]. fatty-acid-CoA ligase (hexadecenoate transport via vectoral Co-A coupling) (EC 6.2.1.3), no gene assigned.
- ATP [cytosol] + CoA [cytosol] + H+ [extracellular space] + ocdca [extracellular space] => PPi [cytosol] + 2 H+ [cytosol] + AMP [cytosol] + strcoa [cytosol]. fatty-acid-CoA ligase (octadecanoate transport via vectoral Co-A coupling) (EC 6.2.1.3), no gene assigned.
- ATP [cytosol] + CoA [cytosol] + H+ [extracellular space] + octadecenoate [extracellular space] => PPi [cytosol] + H+ [cytosol] + AMP [cytosol] + Octadecenoyl-CoA [cytosol]. fatty-acid-CoA ligase (octadecenoate transport via vectoral Co-A coupling) (EC 6.2.1.3), no gene assigned.
- ATP [cytosol] + CoA [cytosol] + H+ [extracellular space] + Hexanoate [extracellular space] => PPi [cytosol] + 2 H+ [cytosol] + AMP [cytosol] + Hexanoyl-CoA [cytosol]. fatty-acid-CoA ligase (hexanoate transport via vectoral Co-A coupling) (EC 6.2.1.3), no gene assigned.
- ATP [cytosol] + CoA [cytosol] + H+ [extracellular space] + octanoate [extracellular space] => PPi [cytosol] + 2 H+ [cytosol] + AMP [cytosol] + Octanoyl-CoA [cytosol]. fatty-acid-CoA ligase (octanoate transport via vectoral Co-A coupling) (EC 6.2.1.3), no gene assigned.
- ATP + CoA + octadecynoate => PPi + AMP + Octadecynoyl-CoA in the cytosol. fatty-acid--CoA ligase (octadecynoate) (EC 6.2.1.3), no gene assigned.
- ATP + CoA + ocdca => PPi + H+ + AMP + strcoa in the cytosol. acyl-coenzyme A ligase (EC 6.2.1.3), no gene assigned.
- ATP + CoA + ddca => PPi + H+ + AMP + Lauroyl-CoA in the cytosol. acyl-coenzyme A ligase (EC 6.2.1.3), no gene assigned.
- ATP + CoA + Decanoate => PPi + H+ + AMP + Decanoyl-CoA in the cytosol. fatty-acid--CoA ligase (decanoate), peroxisomal (EC 6.2.1.3), no gene assigned.
- H2O + NAD + octanal <=> 2 H+ + NADH + octanoate in the cytosol. 1-octanal dehydrogenase (NAD+) (EC 1.2.1.3, 1.1.1.70), encoded by k141_285_1453_29.
- ATP + CoA + octanoate => PPi + H+ + AMP + Octanoyl-CoA in the cytosol. octanoyl-CoA ligase (EC 6.2.1.3), no gene assigned.
- H2O + NAD + 1-Octanal <=> 2 H+ + NADH + octanoate in the cytosol. fatty aldehyde dehydrogenase (EC 1.2.1.3, 1.1.1.70), encoded by k141_285_1453_29.
- ATP + CoA + Fatty acid (Iso-C16:1) <=> PPi + H+ + AMP + Iso-C16:1 CoA in the cytosol. fatty-acid--CoA ligase (Iso-C16:1) (EC 6.2.1.3), no gene assigned.
- ATP + CoA + Fatty acid (Anteiso-C17:1) <=> PPi + H+ + AMP + Anteiso-C17:1 CoA in the cytosol. fatty-acid--CoA ligase (anteiso-C17:1) (EC 6.2.1.3), no gene assigned.
- ATP + CoA + Fatty acid (Iso-C17:1) <=> PPi + H+ + AMP + Iso-C17:1 CoA in the cytosol. fatty-acid--CoA ligase (Iso-C17:1) (EC 6.2.1.3), no gene assigned.
- ATP + CoA + fa1 => PPi + AMP + Iso-C14:0 CoA in the cytosol. fatty-acid--CoA ligase (Iso-C14:0) (EC 6.2.1.3), no gene assigned.
- ATP + CoA + fa4 => PPi + AMP + Anteiso-C15:0 CoA in the cytosol. fatty-acid--CoA ligase (anteiso-C15:0) (EC 6.2.1.3), no gene assigned.
- ATP + CoA + fa3 => PPi + AMP + Iso-C15:0 CoA in the cytosol. fatty-acid--CoA ligase (Iso-C15:0) (EC 6.2.1.3), no gene assigned.
- ATP + CoA + fa6 => PPi + AMP + Iso-C16:0 CoA in the cytosol. fatty-acid--CoA ligase (Iso-C16:0) (EC 6.2.1.3), no gene assigned.
- ATP + CoA + fa11 => PPi + AMP + Iso-C17:0 CoA in the cytosol. fatty-acid--CoA ligase (Iso-C17:0) (EC 6.2.1.3), no gene assigned.
- ATP + CoA + Oleate => PPi + H+ + AMP + cis-octadec-9-enoyl-coa in the cytosol. acyl coa transferase (c18:1(c9)) (EC 6.2.1.3), no gene assigned.
- H2O + NAD + 3-Butyn-1-al <=> 2 H+ + NADH + 3-Butynoate in the cytosol. 3-Butyn-1-al:NAD+ oxidoreductase (EC 1.2.1.3, 1.1.1.70), encoded by k141_285_1453_29.